AGORA2 Bacillus subtilis str 168: Vitamin B2 metabolism
Organism: Bacillus subtilis str 168
14 reactions and 18 genes.

reaction | equation | compartment | EC | gene rule | PMID
DB4PS: 3,4-Dihydroxy-2-butanone-4-phosphate synthase | D-ribulose 5-phosphate(2-) -> 3,4-dihydroxy-2-butanone 4-phosphate + Formate + H+ | cytosol | 4.1.99.12 | 224308.113.2403_6.peg | -
RBFSa: riboflavin synthase | 4-(1-D-Ribitylamino)-5-aminouracil + 3,4-dihydroxy-2-butanone 4-phosphate -> 6,7-Dimethyl-8-(1-D-ribityl)lumazine + 2 H2O + phosphate | cytosol | 2.5.1.9 | 224308.113.2402_8.peg | -
RBFSb: riboflavin synthase | 2 6,7-Dimethyl-8-(1-D-ribityl)lumazine -> 4-(1-D-Ribitylamino)-5-aminouracil + Riboflavin | cytosol | 2.5.1.9 | 224308.113.2404_10.peg | -
RBFK: Riboflavin Kinase | ATP + Riboflavin -> ADP + FMN + H+ | cytosol | 2.7.1.26 | 224308.113."1723_19_17.peg or 224308.113.3021_17".peg | -
FMNAT: FMN Adenylyltransferase | ATP + FMN + H+ -> FAD + Diphosphate | cytosol | 2.7.7.2 | 224308.113.1723_19_17.peg | -
FERO: Ferroxidase | 4 Fe2+ + 4 H+ + O2 -> 4 Fe3+ + 2 H2O | cytosol | 1.16.3.1 | g.423.peg.2565 or g.423.peg.2611 | -
GTPCII: GTP cyclohydrolase II | GTP + 3 H2O -> 2,5-Diamino-6-hydroxy-4-(5-phosphoribosylamino)-pyrimidine + Formate + 2 H+ + Diphosphate | cytosol | 3.5.4.25 | 224308.113.2403_6.peg | -
DHPPDA: diaminohydroxyphosphoribosylaminopyrimidine deaminase | 2,5-Diamino-6-hydroxy-4-(5-phosphoribosylamino)-pyrimidine + H2O + H+ -> 5-Amino-6-(5-phosphoribosylamino)uracil + Ammonium | cytosol | 3.5.4.26 | (g.423.peg.1320 and g.423.peg.1320) or g.423.peg.32 | -
APRAUR: 5-amino-6-(5-phosphoribosylamino)uracil reductase | 5-Amino-6-(5-phosphoribosylamino)uracil + H+ + NADPH -> 5-Amino-6-(5-phosphoribitylamino)uracil + NADP+ | cytosol | 1.1.1.193 | 224308.113.2405_2_5.peg | -
PMDPHT: pyrimidine phosphatase | 5-Amino-6-(5-phosphoribitylamino)uracil + H2O -> 4-(1-D-Ribitylamino)-5-aminouracil + phosphate | cytosol | 3.1.3.- | 224308.113.1145.peg | -
GTPCII2: GTP cyclohydrolase II (25drapp) | GTP + 3 H2O -> 2,5-Diamino-6-(ribosylamino)-4-(3H)-pyrimidinone 5-phosphate + Formate + 2 H+ + Diphosphate | cytosol | 3.5.4.25 | 224308.1.peg.2330 | -
DHPPDA2: diaminohydroxyphosphoribosylaminopryrimidine deaminase (25drapp) | 2,5-Diamino-6-(ribosylamino)-4-(3H)-pyrimidinone 5-phosphate + H2O + H+ -> 5-Amino-6-(5-phosphoribosylamino)uracil + Ammonium | cytosol | 3.5.4.26 | 224308.113.2405_2_5.peg | -
GTPDPK: GTP diphosphokinase | ATP + GTP -> AMP + Guanosine 3-diphosphate 5-triphosphate + H+ | cytosol | 2.7.6.5 | g.423.peg.2520 or (g.423.peg.3212 or g.423.peg.814) | -
NTD5_a: 5-Nucleotidase (dTMP) | H2O + NMN -> phosphate + N-Ribosylnicotinamide | cytosol | 3.1.3.35, 3.1.3.5, 3.1.3.89 | g.423.peg.4061 or g.423.peg.4294 | -

Genes: 224308.113.2405_2_5.peg, 224308.113.2403_6.peg, g.423.peg.1320, g.423.peg.32, g.423.peg.2565, g.423.peg.2611, 224308.113.1723_19_17.peg, 224308.1.peg.2330, g.423.peg.2520, g.423.peg.3212, g.423.peg.814, g.423.peg.4061, g.423.peg.4294, 224308.113.1145.peg, 224308.113."1723_19_17.peg, 224308.113.3021_17".peg, 224308.113.2402_8.peg, 224308.113.2404_10.peg